Steroid hormone biosynthesis in Hyphomonas polymorpha PS728
Subsystem of 1280954.3 (emmamglass/ProbioticsAndWomensHealth), a genome-scale metabolic model of Hyphomonas polymorpha PS728. It holds 22 reactions and 9 genes.
The model file names no subsystems; reactions are grouped by the subsystem or pathway that their identifiers have in BiGG, VMH, KEGG or MetaCyc, so a group may be only a fragment of its pathway.
The model names genes by KEGG entries, such as mesq:C7H62_1064. These are probably homologs, not this organism's own genes.

1. 3'-phosphoadenylyl-sulfate:cholesterol sulfotransferase, EC 2.8.2.14, 2.8.2.2
   3-phosphoadenylylsulfate + Cholesterol <=> Cholesterol sulfate + Adenosine 3-5-bisphosphate + H+  (cytosol)
   Genes: mesq:C7H62_1064

2. 3'-phosphoadenylylsulfate:alcohol sulfotransferase, EC 2.8.2.2
   DHA + 3-phosphoadenylylsulfate <=> Dehydroepiandrosterone sulfate + Adenosine 3-5-bisphosphate + H+  (cytosol)
   Genes: mesq:C7H62_1064

3. 3'-phosphoadenylyl-sulfate:pregnenolone sulfotransferase, EC 2.8.2.14, 2.8.2.2
   Pregnenolone + 3-phosphoadenylylsulfate <=> Pregnenolone sulfate + Adenosine 3-5-bisphosphate + H+  (cytosol)
   Genes: mesq:C7H62_1064

4. 17beta,20alpha-hydroxysteroid dehydrogenase, EC 1.1.1.51, 1.1.1.62
   Estradiol + NAD <=> Estrone + NADH + H+  (cytosol)
   Genes: cfus:CYFUS_005449 or thd:BHV28_12810

5. 17beta,20alpha-hydroxysteroid dehydrogenase, EC 1.1.1.51, 1.1.1.62
   NADP + Estradiol <=> NADPH + H+ + Estrone  (cytosol)
   Genes: cfus:CYFUS_005449 or thd:BHV28_12810

6. 3-Alpha (17-Beta)-Hydroxysteroid Dehydrogenase (Nad+), EC 1.1.1.239, 1.1.1.51, 1.1.1.63
   Testosterone + NAD <=> Androstenedione + NADH + H+  (cytosol)
   Genes: cfus:CYFUS_005449 or thd:BHV28_12810

7. Testosterone 17-Beta-Dehydrogenase (Nadp+), EC 1.1.1.51, 1.1.1.64
   NADP + Testosterone <=> NADPH + H+ + Androstenedione  (cytosol)
   Genes: cfus:CYFUS_005449 or thd:BHV28_12810

8. 3Beta-Hydroxyandrost-5-En-17-One:Nad+ 3-Oxidoreductase/Delta5-Delta-4 Isomerase, EC 1.1.1.145, 5.3.3.1
   DHA + NAD <=> NADH + H+ + Androstenedione  (cytosol)
   Genes: spkc:KC8_10955 or hne:HNE_1461

9. Estrone 3-sulfate sulfohydrolase, EC 3.1.6.1, 3.1.6.2
   Estrone 3-sulfate + H2O => Sulfate + H+ + Estrone  (cytosol)
   Genes: vir:X953_15095

10. Cortol:NAD+ oxidoreductase, EC 1.1.1.53
   Cortol + NAD <=> Urocortisol + NADH + H+  (cytosol)
   Genes: paut:Pdca_02650 or tsm:ASU32_23550 or snr:SNOUR_05180

11. Cortolone:NAD+ oxidoreductase, EC 1.1.1.53
   Cortolone + NAD <=> Urocortisone + NADH + H+  (cytosol)
   Genes: paut:Pdca_02650 or tsm:ASU32_23550 or snr:SNOUR_05180

12. 3Alpha,20Alpha,21-Trihydroxy-5Beta-Pregnane-11-One:Nad+ Oxidoreductase, EC 1.1.1.53
   3alpha,20alpha,21-Trihydroxy-5beta-pregnane-11-one + NAD <=> 5beta-Pregnane-3alpha,21-diol-11,20-dione + NADH + H+  (cytosol)
   Genes: paut:Pdca_02650 or tsm:ASU32_23550 or snr:SNOUR_05180

13. Pregnanediol:NAD+ oxidoreductase, EC 1.1.1.53
   Diol + NAD <=> 3alpha-Hydroxy-5beta-pregnane-20-one + NADH + H+  (cytosol)
   Genes: paut:Pdca_02650 or tsm:ASU32_23550 or snr:SNOUR_05180

14. 11-Deoxycortisol delta5-delat4-isomerase, EC 1.1.1.145, 5.3.3.1
   Cortodoxone + NADH + H+ <=> 17alpha,21-Dihydroxypregnenolone + NAD  (cytosol)
   Genes: spkc:KC8_10955 or hne:HNE_1461

15. Testosterone delta5-delat4-isomerase, EC 1.1.1.145, 5.3.3.1
   NADH + H+ + Testosterone <=> Androstenediol + NAD  (cytosol)
   Genes: spkc:KC8_10955 or hne:HNE_1461

16. Androst-5-ene-3beta,17beta-diol:NADP+ oxidoreductase, EC 1.1.1.51
   Androstenediol + NADP <=> NADPH + H+ + DHA  (cytosol)
   Genes: cfus:CYFUS_005449 or thd:BHV28_12810

17. Androst-5-ene-3beta,17beta-diol:NAD+ oxidoreductase, EC 1.1.1.51
   NAD + Androstenediol <=> NADH + H+ + DHA  (cytosol)
   Genes: cfus:CYFUS_005449 or thd:BHV28_12810

18. 16alpha-Hydroxyandrost-4-ene-3,17-dione delta5-delat4-isomerase, EC 1.1.1.145, 5.3.3.1
   4-Androsten-16alpha-ol-3,17-dione + NADH + H+ <=> 16alpha-Hydroxydehydroepiandrosterone + NAD  (cytosol)
   Genes: spkc:KC8_10955 or hne:HNE_1461

19. Pregnenolone:NAD+ 3-oxidoreductase, EC 1.1.1.145, 5.3.3.1
   Pregnenolone + NAD <=> Progesterone + NADH + H+  (cytosol)
   Genes: spkc:KC8_10955 or hne:HNE_1461

20. Cortisol delta5-delat4-isomerase, EC 1.1.1.145, 5.3.3.1
   Cortisol + NADH + H+ <=> 11beta,17alpha,21-Trihydroxypregnenolone + NAD  (cytosol)
   Genes: spkc:KC8_10955 or hne:HNE_1461

21. 21-Hydroxypregnenolone:NAD+ 3-oxidoreductase, EC 1.1.1.145, 5.3.3.1
   21-Hydroxypregnenolone + NAD <=> DOC + NADH + H+  (cytosol)
   Genes: spkc:KC8_10955 or hne:HNE_1461

22. 17alpha-Hydroxypregnenolone:NAD+ 3-oxidoreductase, EC 1.1.1.145, 5.3.3.1
   17alpha-Hydroxypregnenolone + NAD <=> 17alpha-Hydroxyprogesterone + NADH + H+  (cytosol)
   Genes: spkc:KC8_10955 or hne:HNE_1461